Citrate cycle (TCA cycle) in Bifidobacterium scardovii
Subsystem of 158787.0 (lanl/friendlyNets), a genome-scale metabolic model of Bifidobacterium scardovii. It holds 6 reactions and 5 genes.
The model file names no subsystems; reactions are grouped by the subsystem or pathway that their identifiers have in BiGG, VMH, KEGG or MetaCyc, so a group may be only a fragment of its pathway.

- ATP + CoA + Succinate → Succinyl-CoA + ADP + Phosphate in the cytosol. Succinate:CoA ligase (ADP-forming) (EC 6.2.1.5), encoded by KFI95139.1 and KFI95140.1.
- Isocitrate + NADP ⇌ NADPH + H+ + Oxalosuccinate in the cytosol. Isocitrate:NADP+ oxidoreductase (decarboxylating) (EC 1.1.1.42), encoded by KFI95230.1.
- Oxalosuccinate + H+ → CO2 + 2-Oxoglutarate in the cytosol. oxalosuccinate carboxy-lyase (2-oxoglutarate-forming) (EC 1.1.1.42, 4.1.1.-), encoded by KFI95230.1.
- Isocitrate ⇌ cis-Aconitate + H2O in the cytosol. isocitrate hydro-lyase (cis-aconitate-forming) (EC 4.2.1.3), encoded by KFI92162.1.
- Citrate ⇌ H2O + cis-Aconitate in the cytosol. citrate hydro-lyase (cis-aconitate-forming) (EC 4.2.1.3, 4.2.1.4), encoded by KFI92162.1.
- H2O + Acetyl-CoA + Oxaloacetate → CoA + H+ + Citrate in the cytosol. acetyl-CoA:oxaloacetate C-acetyltransferase (thioester-hydrolysing) (EC 2.3.3.1, 2.3.3.16, 2.3.3.3), encoded by KFI91485.1.

Genes: KFI95230.1, KFI95139.1, KFI95140.1, KFI92162.1, KFI91485.1